One subsystem of MGYG000313261.gff (ParkinsonLab/ChickenGIT_modeling), a genome-scale metabolic model of an organism or community that the file does not name: 3 reactions and 1 gene.

1. propanoyl-CoA:formate C-propanoyltransferase, EC 2.3.1.54
   CoA + 2-Oxobutyrate → Formate + Propionyl-CoA  (cytosol)
   Genes: MGYG000313261_12_10072_7853
   KEGG R06987; MetaNetX MNXR102135

2. Acetyl-CoA:formate C-acetyltransferase, EC 2.3.1.54
   Pyruvate + CoA → Acetyl-CoA + Formate  (cytosol)
   Genes: MGYG000313261_12_10072_7853
   KEGG R00212; MetaNetX MNXR102514

3. pyruvate ferredoxin oxidoreductase, EC 1.2.7.1
   H+ + Acetyl-CoA + CO2 + 2 Reducedferredoxin ⇌ Pyruvate + CoA + 2 Oxidizedferredoxin  (cytosol)

Subsystem: reductive monocarboxylic acid cycle